Unassigned in Salmonella enterica subsp enterica serovar Newport str CVM N18486
Subsystem of AGORA2 Salmonella enterica subsp enterica serovar Newport str CVM N18486, a genome-scale metabolic model of Salmonella enterica subsp enterica serovar Newport str CVM N18486, version 2.01. It holds 6 reactions and 20 genes.

1. Oxaloacetate Decarboxylase, EC 1.1.1.38, 1.1.1.40, 4.1.1.-, 4.1.1.3
   H+ + Oxaloacetate -> CO2 + Pyruvate  (cytosol)
   Genes: (SEEN486_RS09650 or SEEN486_RS13275 or SEEN486_RS03045) or (SEEN486_RS03040 or SEEN486_RS09645 or SEEN486_RS13280) or (SEEN486_RS03035 or SEEN486_RS13285 or SEEN486_RS09640)
   KEGG R00219; MetaNetX MNXR102097

2. Propanoate:CoA ligase (AMP-forming) irreversible
   ATP + H+ + Propionate -> Propinol adenylate + Diphosphate  (cytosol)
   Genes: SEEN486_RS07760 or WP_000083877.1

3. Propinol Adenylate:Coa Ligase (AMP-Forming) Ec:6.2.1.17 Ec:6.2.1.1
   Propinol adenylate + CoA <-> AMP + H+ + Propanoyl-CoA  (cytosol)
   Genes: WP_000083877.1 or SEEN486_RS07760
   MetaNetX MNXR5630

4. ATP:(R)-Glycerate 3-Phosphotransferase Ec:2.7.1.31
   ATP + D-glycerate -> 3-Phospho-D-glycerate + ADP + H+  (cytosol)
   Genes: (SEEN486_RS12070 or WP_000706475.1 or SEEN486_RS01040 or SEEN486_RS21865 or WP_000706377.1 or WP_000706331.1) or (SEEN486_RS21590 or SEEN486_RS16575)
   MetaNetX MNXR2756

5. Isocitrate:NADP+ Oxidoreductase (Decarboxylating) Ec:1.1.1.42
   Isocitrate + NADP+ <-> oxalatosuccinate(3-) + H+ + NADPH  (cytosol)
   Genes: SEEN486_RS15495
   KEGG R01899; MetaNetX MNXR105340

6. Oxalosuccinate:NADP+ Oxidoreductase (Decarboxylating) Ec:1.1.1.42
   oxalatosuccinate(3-) + H+ -> 2-Oxoglutarate + CO2  (cytosol)
   Genes: SEEN486_RS15495
   KEGG R00268; MetaNetX MNXR105305